MAGs_co_9042 (ParkinsonLab/ChickenGIT_modeling): 1,4-dimethylbenzene degradation to 4-methylbenzoate
Organism: an organism or community that the file does not name
8 reactions and 3 genes.

1. 4-hydroxybenzaldehyde:NAD+ oxidoreductase (rxn00957_c0), EC 1.2.1.28
   H2O + NAD + p-Hydroxybenzaldehyde ⇌ 2 H+ + NADH + 4-Hydroxybenzoate  (cytosol)
   Genes: MAGs_co_9042_fna4_60698_59271

2. Benzaldehyde:NAD+ oxidoreductase (rxn01032_c0), EC 1.2.1.28
   H2O + NAD + Benzaldehyde ⇌ 2 H+ + NADH + Benzoate  (cytosol)
   Genes: MAGs_co_9042_fna4_60698_59271

3. Phenylethylalcohol:NAD+ oxidoreductase (rxn01902_c0), EC 1.1.1.1
   NAD + 2-phenylethanol ⇌ H+ + NADH + alpha-Tolualdehyde  (cytosol)
   Genes: MAGs_co_9042_fna4_63018_61900

4. 4-Hydroxyphenylethanol:NAD+ oxidoreductase (rxn02996_c0), EC 1.1.1.1
   NAD + Tyrosol ⇌ H+ + NADH + 4-Hydroxyphenylacetaldehyde  (cytosol)
   Genes: MAGs_co_9042_fna4_63018_61900

5. p-Methylbenzaldehyde:NADP+ oxidoreductase (rxn03601_c0), EC 1.2.1.7
   H2O + NADP + p-Tolualdehyde ⇌ 2 H+ + NADPH + Toluate  (cytosol)
   Genes: MAGs_co_9042_fna3_25036_23774 or MAGs_co_9042_fna4_60698_59271

6. rxn03934 (rxn03934_c0), EC 1.2.1.7
   H2O + NADP + o-Tolualdehyde ⇌ 2 H+ + NADPH + o-Toluate  (cytosol)
   Genes: MAGs_co_9042_fna3_25036_23774 or MAGs_co_9042_fna4_60698_59271

7. rxn03935 (rxn03935_c0), EC 1.2.1.7
   H2O + NADP + m-Tolualdehyde ⇌ 2 H+ + NADPH + m-toluate  (cytosol)
   Genes: MAGs_co_9042_fna3_25036_23774 or MAGs_co_9042_fna4_60698_59271

8. 3-hydroxybenzaldehyde:NAD+ oxidoreductase (rxn07482_c0), EC 1.2.1.28
   H2O + NAD + 3-Hydroxybenzaldehyde ⇌ 2 H+ + NADH + 3-Hydroxybenzoate  (cytosol)
   Genes: MAGs_co_9042_fna4_60698_59271